469618.10 (emmamglass/PATHGENN): Amino sugar and nucleotide sugar metabolism
Organism: Fusobacterium varium ATCC 27725
27 reactions and 33 genes.
The model file names no subsystems; reactions are grouped by the subsystem or pathway that their identifiers have in BiGG, VMH, KEGG or MetaCyc, so a group may be only a fragment of its pathway.
Gene identifiers with a prefix, such as fva:FV113G1_10310, appear to be sequence matches in KEGG and can belong to other species.

reaction | equation | compartment | EC | gene rule | PMID
CDPglucose 4,6-hydro-lyase | CDP-glucose → CDP-4-dehydro-6-deoxy-D-glucose + H2O | cytosol | 4.2.1.45 | fva:FV113G1_10310 | -
CDP-4-dehydro-3,6-dideoxy-D-glucose:NAD+ 3-oxydoreductase | CDP-4-dehydro-3,6-dideoxy-D-glucose + H2O + NAD ⇌ NADH + H+ + CDP-4-dehydro-6-deoxy-D-glucose | cytosol | 1.17.1.1 | ful:C4N20_11250 | -
CDP-4-dehydro-3,6-dideoxy-D-glucose:NADP+ 3-oxydoreductase | H2O + NADP + CDP-4-dehydro-3,6-dideoxy-D-glucose ⇌ NADPH + H+ + CDP-4-dehydro-6-deoxy-D-glucose | cytosol | 1.17.1.1 | ful:C4N20_11250 | -
Protein-N(pai)-phosphohistidine:sugar N(pai)-phosphotransferase | N-Acetylmuramate + Protein N-pros-phosphohistidine ⇌ 2-acetamido-3-O-[(1R)-1-carboxylatoethyl]-2-deoxy-6-O-phosphonato-beta-D-glucopyranose + Protein histidine | cytosol | 2.7.1.69 | ful:C4N20_15545 or lsz:JCM16776_1699 | -
Protein-N(pai)-phosphohistidine:sugar N(pai)-phosphotransferase | N-Acetyl-beta-D-glucosamine + Protein N-pros-phosphohistidine ⇌ N-Acetyl-D-glucosamine 6-phosphate + Protein histidine | cytosol | 2.7.1.69 | fva:FV113G1_19120 or fva:FV113G1_05050 | -
N-Acetyl-D-glucosamine-6-phosphate amidohydrolase | N-Acetyl-D-glucosamine 6-phosphate + H2O ⇌ Acetate + D-Glucosamine phosphate | cytosol | 3.5.1.25 | cth:Cthe_2190 or fva:FV113G1_09280 or cby:CLM_3198 | -
Phosphoglucosamine Mutase | D-Glucosamine phosphate ⇌ D-Glucosamine1-phosphate | cytosol | 5.4.2.10 | fva:FV113G1_34030 | -
Glucosamine-1-Phosphate N-Acetyltransferase | Acetyl-CoA + D-Glucosamine1-phosphate → CoA + H+ + N-Acetyl-D-glucosamine1-phosphate | cytosol | 2.3.1.157 | ful:C4N20_09040 or coz:A3Q34_10520 | -
Udp-N-Acetylglucosamine Diphosphorylase | UTP + N-Acetyl-D-glucosamine1-phosphate ⇌ PPi + UDP-N-acetylglucosamine | cytosol | 2.7.7.23 | ful:C4N20_09040 or coz:A3Q34_10520 | -
Udp-N-Acetylglucosamine Hydro-Lyase (Inverting; Udp-2-Acetamido-2,6-Dideoxy-Beta-L-Arabino-Hexos-4-Ulose-Forming) | UDP-N-acetylglucosamine → UDP-2-acetamido-2,6-dideoxy-beta-L-arabino-4-hexulose + H2O | cytosol | 4.2.1.115 | fva:FV113G1_07620 or fnu:FN1689 or gah:GAH_01467 | -
Udp-4-Amino-4,6-Dideoxy-N-Acetyl-Beta-L-Altrosamine:2-Oxoglutarate Aminotransferase | UDP-2-acetamido-4-amino-2,4,6-trideoxy-beta-L-altrose + 2-Oxoglutarate ⇌ L-Glutamate + UDP-2-acetamido-2,6-dideoxy-beta-L-arabino-4-hexulose | cytosol | 2.6.1.92 | psyt:DSAG12_01861 | -
UDP-N-acetyl-D-glucosamine 2-epimerase | UDP-N-acetylglucosamine ⇌ UDP-N-acetyl-D-mannosamine | cytosol | 5.1.3.14 | fva:FV113G1_25490 or btho:Btheta7330_01876 | -
UDP-N-acetyl-D-mannosamine:NAD+ 1-oxidoreductase | H2O + 2 NAD + UDP-N-acetyl-D-mannosamine ⇌ UDP-N-acetyl-D-mannosaminouronate + 2 NADH + 3 H+ | cytosol | 1.1.1.-, 1.1.1.336 | ful:C4N20_10930 | -
Phosphoenolpyruvate:Udp-N-Acetyl-D-Glucosamine 1-Carboxyvinyl-Transferase | UDP-N-acetylglucosamine + Phosphoenolpyruvate → UDP-N-acetylglucosamine enolpyruvate + Phosphate | cytosol | 2.5.1.7 | fva:FV113G1_01880 | -
UDP-N-acetylmuramate:NADP+ oxidoreductase | NADP + UDP-MurNAc ⇌ UDP-N-acetylglucosamine enolpyruvate + NADPH + H+ | cytosol | 1.1.1.158, 1.3.1.98 | ful:C4N20_06455 | -
UDP-N-acetylmuramate:NADP+ oxidoreductase | UDP-MurNAc + NAD ⇌ NADH + H+ + UDP-N-acetylglucosamine enolpyruvate | cytosol | 1.1.1.158, 1.3.1.98 | ful:C4N20_06455 | -
D-Glucosamine-6-Phosphate Aminohydrolase (Ketol Isomerizing) | H2O + D-Glucosamine phosphate ⇌ NH3 + 6-O-phosphonato-beta-D-fructofuranose | cytosol | 3.5.99.6 | ful:C4N20_13905 | -
Atp:D-Glucosamine 6-Phosphotransferase | GLUM + ATP ⇌ ADP + H+ + D-Glucosamine phosphate | cytosol | 2.7.1.1, 2.7.1.8 | aman:B6F84_12245 | -
Glucosamine-Phosphate N-Acetyltransferase | Acetyl-CoA + D-Glucosamine phosphate → CoA + H+ + N-Acetyl-D-glucosamine 6-phosphate | cytosol | 2.3.1.4 | ndv:NDEV_0533 | -
N-Acetyl-D-glucosamine 6-phosphate 2-epimerase | N-Acetyl-D-glucosamine 6-phosphate ⇌ N-Acetylmannosamine 6-phosphate | cytosol | 5.1.3.9 | fva:FV113G1_05840 or fva:FV113G1_02180 | -
2,3-diacetamido-2,3-dideoxy-alpha-D-glucuronate 2-epimerase | UDP-2,3-diacetamido-2,3-dideoxy-alpha-D-glucuronate ⇌ UDP-2,3-diacetamido-2,3-dideoxy-alpha-D-mannuronate | cytosol | 5.1.3.23 | bmet:BMMGA3_15100 | -
N-Acetylneuraminate pyruvate-lyase (N-acetyl-D-mannosamine-forming) | 5-acetamido-3,5-dideoxy-D-glycero-beta-D-galacto-non-2-ulopyranosonate ⇌ N-Acetyl-D-mannosamine + Pyruvate | cytosol | 4.1.3.3 | ful:C4N20_05225 | -
chitobiose N-acetylglucosaminohydrolase | Chitobiose + H2O ⇌ 2 N-Acetyl-beta-D-glucosamine | cytosol | 3.2.1.52 | gdj:Gdia_1396 | -
acetyl-CoA:UDP-4-amino-4,6-dideoxy-N-acetyl-beta-L-altrosamine 4-N-acetyltransferase | Acetyl-CoA + UDP-2-acetamido-4-amino-2,4,6-trideoxy-beta-L-altrose → CoA + H+ + UDP-2,4-bis(acetamido)-2,4,6-trideoxy-beta-L-altropyranose | cytosol | 2.3.1.-, 2.3.1.202 | pse:NH8B_3547 | -
UDP-2,4-bis(acetamido)-2,4,6-trideoxy-beta-L-altropyranose hydrolase | UDP-2,4-bis(acetamido)-2,4,6-trideoxy-beta-L-altropyranose + H2O ⇌ 2,4-Bis(acetamido)-2,4,6-trideoxy-beta-L-altropyranose + UDP | cytosol | 3.6.1.57 | jeo:JMA_28180 | -
phosphoenolpyruvate:2,4-bis(acetylamino)-2,4,6-trideoxy-beta-L-altropyranose transferase (phosphate-hydrolysing, 2,7-acetylamino-transfering, 2-carboxy-2-oxoethyl-forming) | H2O + Phosphoenolpyruvate + 2,4-Bis(acetamido)-2,4,6-trideoxy-beta-L-altropyranose → 5,7-Bis(acetylamino)-3,5,7,9-tetradeoxy-L-glycero-alpha-L-manno-2-nonulopyranosonic acid + Phosphate | cytosol | 2.5.1.97 | cbl:CLK_2105 | -
rxn04703 | H2O + 2 NAD + UDP-N-acetyl-D-galactosamine ⇌ UDP-N-acetyl-D-galactosaminuronic acid + 2 NADH + 3 H+ | cytosol | 1.1.1.- | fus:HMPREF0409_01486 | -